1460650.0 (lanl/friendlyNets): Glycerophospholipid metabolism
Organism: Bacillus sp. JCM 19056
6 reactions and 5 genes.
The model file names no subsystems; reactions are grouped by the subsystem or pathway that their identifiers have in BiGG, VMH, KEGG or MetaCyc, so a group may be only a fragment of its pathway.

- Glycerophosphocholine + H2O → Choline + H+ + Glycerol-3-phosphate in the cytosol. sn-Glycero-3-phosphocholine glycerophosphohydrolase (EC 3.1.4.2, 3.1.4.46), encoded by WP_077722579.1 or WP_077722000.1.
- NADP + Glycerol-3-phosphate ⇌ NADPH + H+ + Glycerone-phosphate in the cytosol. sn-Glycerol-3-phosphate:NADP+ 2-oxidoreductase (EC 1.1.1.94), encoded by WP_003153434.1.
- NAD + Glycerol-3-phosphate ⇌ NADH + H+ + Glycerone-phosphate in the cytosol. sn-Glycerol-3-phosphate:NAD+ 2-oxidoreductase (EC 1.1.1.8, 1.1.1.94), encoded by WP_003153434.1.
- FAD + H+ + Glycerol-3-phosphate ⇌ Glycerone-phosphate + FADH2 in the cytosol. sn-Glycerol-3-phosphate:(acceptor) 2-oxidoreductase (EC 1.1.5.3, 1.1.99.5), encoded by WP_003155341.1.
- CTP + Glycerol-3-phosphate → PPi + CDPglycerol in the cytosol. CTP:sn-glycerol-3-phosphate cytidylyltransferase (EC 2.7.7.39), encoded by WP_003151361.1.
- H2O + Glycerophosphoethanolamine → Aminoethanol + H+ + Glycerol-3-phosphate in the cytosol. sn-Glycero-3-phosphoethanolamine glycerophosphohydrolase (EC 3.1.4.2, 3.1.4.46), encoded by WP_077722579.1 or WP_077722000.1.

Genes: WP_003153434.1, WP_077722579.1, WP_077722000.1, WP_003155341.1, WP_003151361.1